Biotin metabolism in Campylobacter coli 1957
Subsystem of AGORA2 Campylobacter coli 1957, a genome-scale metabolic model of Campylobacter coli 1957, version 2.01. It holds 15 reactions and 6 genes.

1. 8-amino-7-oxononanoate synthase (AOXSr), EC 2.3.1.47
   L-alanine + proton + Pimeloyl-CoA <-> 8-Amino-7-oxononanoate + Carbon dioxide + Coenzyme A  (cytosol)

2. adenosylmethionine-8-amino-7-oxononanoate transaminase (AMAOTr), EC 2.6.1.62
   8-Amino-7-oxononanoate + S-Adenosyl-L-methionine <-> S-Adenosyl-4-methylthio-2-oxobutanoate + 7,8-Diaminononanoate  (cytosol)
   Genes: 887297.3.488.peg

3. dethiobiotin synthase (DBTS), EC 6.3.3.3
   ATP + Carbon dioxide + 7,8-Diaminononanoate -> ADP + Dethiobiotin + 3 proton + hydrogenphosphate  (cytosol)
   Genes: 887297.3.489.peg

4. Biotin synthase (BTS4), EC 2.8.1.6
   S-Adenosyl-L-methionine + Dethiobiotin + Sulfur -> Biotin + 5-Deoxyadenosine + proton + L-methionine  (cytosol)
   Genes: 887297.3.826.peg

5. biotin-carboxyl-carrier-protein:carbon-dioxide ligase (ADP-forming) (BTNCLi)
   Holocarboxylase (biotin covalent bound to Lys residue of apoC) + ATP + Bicarbonate -> ADP + Carboxybiotin-carboxyl-carrier protein + proton + hydrogenphosphate  (cytosol)
   Genes: unknown gene and CCO65_RS07055 and unknown gene and CCO65_RS07060

6. Malonyl-CoA methyltransferase BioC (MALCOAMT), EC 2.1.1.197
   S-Adenosyl-L-methionine + Malonyl-CoA -> S-Adenosyl-L-homocysteine + Malonyl-CoA methyl ester  (cytosol)

7. Malonyl-CoA condensation catalyzed by FabH (MALCOACD)
   proton + Malonyl-[acyl-carrier protein] + Malonyl-CoA methyl ester -> 3-ketoglutaryl-ACP methyl ester + Carbon dioxide + Coenzyme A  (cytosol)

8. 3-ketoacyl-ACP-reductase (FabG) (3OAACPR1)
   3-ketoglutaryl-ACP methyl ester + proton + Nicotinamide adenine dinucleotide phosphate - reduced -> 3-hydroxyglutaryl-ACP methyl ester + Nicotinamide adenine dinucleotide phosphate  (cytosol)

9. 3-hydroxyacyl-ACP-dehydratase (FabZ) (3HACPR1)
   3-hydroxyglutaryl-ACP methyl ester -> Enoylglutaryl-ACP methyl ester + Water  (cytosol)

10. Enoyl-ACP-reductase (FabI) (EACPR1)
   Enoylglutaryl-ACP methyl ester + proton + Nicotinamide adenine dinucleotide phosphate - reduced -> Glutaryl-ACP methyl ester + Nicotinamide adenine dinucleotide phosphate  (cytosol)

11. Glutaryl-ACP condensation catalyzed by FabB or FabF (GACPCD)
   Glutaryl-ACP methyl ester + proton + Malonyl-[acyl-carrier protein] -> 3-ketopimeloyl-ACP methyl ester + acyl carrier protein + Carbon dioxide  (cytosol)

12. 3-ketoacyl-ACP-reductase (FabG) (3OAACPR2)
   3-ketopimeloyl-ACP methyl ester + proton + Nicotinamide adenine dinucleotide phosphate - reduced -> 3-hydroxypimeloyl-ACP methyl ester + Nicotinamide adenine dinucleotide phosphate  (cytosol)

13. 3-hydroxyacyl-ACP-dehydratase (FabZ) (3HACPR2)
   3-hydroxypimeloyl-ACP methyl ester -> Enoylpimeloyl-ACP methyl ester + Water  (cytosol)

14. Enoyl-ACP-reductase (FabI) (EACPR2)
   Enoylpimeloyl-ACP methyl ester + proton + Nicotinamide adenine dinucleotide phosphate - reduced -> Nicotinamide adenine dinucleotide phosphate + Pimeloyl-ACP methyl ester  (cytosol)

15. Cleavage of ester from pimeloyl-ACP methyl ester (BioH) (PMACPME), EC 3.1.1.85
   Water + Pimeloyl-ACP methyl ester -> proton + methanol + Pimeloyl-ACP  (cytosol)
   Genes: 887297.3.486_7.peg